GCA_900537995.1 (dienerlab/2026_strain_course): (5Z)-dodecenoate biosynthesis II
Organism: an organism or community that the file does not name
81 reactions and 5 genes.

reaction | equation | compartment | EC | gene rule | PMID
rxn05324_c0: Dodecanoyl-[acyl-carrier protein]:malonyl-CoA C-acyltransferase(decarboxylating, oxoacyl- and enoyl-reducing) | H+ + NADH + (2E)-Dodecenoyl-[acp] → NAD + Dodecanoyl-ACP | cytosol | 1.3.1.9 | LR027880_1_310 | -
rxn05345_c0: dodecanoyl-[acyl-carrier-protein]:malonyl-[acyl-carrier-protein] C-acyltransferase (decarboxylating) | H+ + Dodecanoyl-ACP + Malonyl-acyl-carrierprotein- → CO2 + 3-oxotetradecanoyl-acp + ACP | cytosol | 2.3.1.179, 2.3.1.41 | LR027880_1_312 or LR027880_1_313 or LR027880_1_316 | -
rxn05342_c0: (3R)-3-Hydroxytetradecanoyl-[acyl-carrier-protein]:NADP+ oxidoreductase | NADP + HMA ⇌ H+ + NADPH + 3-oxotetradecanoyl-acp | cytosol | 1.1.1.100 | LR027880_1_312 | -
rxn05329_c0: (3R)-3-Hydroxybutanoyl-[acyl-carrier-protein] hydro-lyase | (R)-3-Hydroxybutanoyl-[acyl-carrier protein] → H2O + But-2-enoyl-[acyl-carrier protein] | cytosol | 4.2.1.59 | - | -
rxn05322_c0: Butyryl-[acyl-carrier protein]:malonyl-CoA C-acyltransferase(decarboxylating, oxoacyl- and enoyl-reducing) | H+ + NADH + But-2-enoyl-[acyl-carrier protein] → NAD + Butyryl-ACP | cytosol | 1.3.1.9 | LR027880_1_310 | -
rxn05346_c0: butyryl-[acyl-carrier protein]:malonyl-[acyl-carrier-protein] C-acyltransferase (decarboxylating) | H+ + Butyryl-ACP + Malonyl-acyl-carrierprotein- → CO2 + 3-Oxohexanoyl-[acp] + ACP | cytosol | 2.3.1.179, 2.3.1.41 | LR027880_1_312 or LR027880_1_313 or LR027880_1_316 | -
rxn05337_c0: (3R)-3-Hydroxyhexanoyl-[acyl-carrier-protein]:NADP+ oxidoreductase | NADP + D-3-Hydroxyhexanoyl-[acp] ⇌ H+ + NADPH + 3-Oxohexanoyl-[acp] | cytosol | 1.1.1.100 | LR027880_1_312 | -
rxn07981_c0: 3-hydroxyacyl-[acyl-carrier-protein] dehydratase (n-C4:0) | (R)-3-Hydroxyacyl-[acyl-carrier protein] ⇌ H2O + But-2-enoyl-[acyl-carrier protein] | cytosol | 4.2.1.59 | - | -
rxn05330_c0: (3R)-3-Hydroxybutanoyl-[acyl-carrier-protein] hydro-lyase | D-3-Hydroxyhexanoyl-[acp] ⇌ H2O + (2E)-Hexenoyl-[acp] | cytosol | 2.3.1.85, 2.3.1.86 | LR027880_1_312 | -
rxn05326_c0: Hexanoyl-[acyl-carrier protein]:malonyl-CoA C-acyltransferase(decarboxylating, oxoacyl- and enoyl-reducing) | H+ + NADH + (2E)-Hexenoyl-[acp] → NAD + Hexanoyl-ACP | cytosol | 1.3.1.9 | LR027880_1_310 | -
rxn05350_c0: hexanoyl-[acyl-carrier protein]:malonyl-[acyl-carrier-protein] C-acyltransferase (decarboxylating) | H+ + Hexanoyl-ACP + Malonyl-acyl-carrierprotein- → CO2 + 3-oxooctanoyl-acp + ACP | cytosol | 2.3.1.179, 2.3.1.41 | LR027880_1_312 or LR027880_1_313 or LR027880_1_316 | -
rxn05341_c0: (3R)-3-Hydroxyoctanoyl-[acyl-carrier-protein]:NADP+ oxidoreductase | NADP + (R)-3-Hydroxyoctanoyl-[acyl-carrier protein] ⇌ H+ + NADPH + 3-oxooctanoyl-acp | cytosol | 1.1.1.100 | LR027880_1_312 | -
rxn05332_c0: (3R)-3-Hydroxypalmitoyl-[acyl-carrier-protein] hydro-lyase | R-3-hydroxypalmitoyl-acyl-carrierprotein- ⇌ H2O + (2E)-Hexadecenoyl-[acp] | cytosol | 2.3.1.85, 2.3.1.86 | LR027880_1_312 | -
rxn05328_c0: Hexadecanoyl-[acyl-carrier protein]:malonyl-CoA C-acyltransferase(decarboxylating, oxoacyl- and enoyl-reducing) | H+ + NADH + (2E)-Hexadecenoyl-[acp] → NAD + hexadecanoyl-acp | cytosol | 1.3.1.9 | LR027880_1_310 | -
rxn08392_c0: trans hexadecenoyl-[acp] reductase | H+ + NADH + (2E)-Hexadecenoyl-[acp] → NAD + Palmitoyl-ACP | cytosol | 1.3.1.9 | LR027880_1_310 | -
rxn08001_c0: 3-oxoacyl-[acyl-carrier-protein] synthase (n-C18:0) | H+ + Malonyl-acyl-carrierprotein- + Palmitoyl-ACP → CO2 + ACP + 3-Oxooctadecanoyl-[acyl-carrier protein] | cytosol | 2.3.1.179, 2.3.1.41 | LR027880_1_313 | -
rxn07992_c0: 3-oxoacyl-[acyl-carrier-protein] reductase (n-C18:0) | H+ + NADPH + 3-Oxooctadecanoyl-[acyl-carrier protein] ⇌ NADP + R-3-Hydroxyoctadecanoyl-acyl-carrierprotein- | cytosol | 1.1.1.100 | LR027880_1_312 | -
rxn07979_c0: 3-hydroxyacyl-[acyl-carrier-protein] dehydratase (n-C18:0) | R-3-Hydroxyoctadecanoyl-acyl-carrierprotein- → H2O + trans-octadec-2-enoyl-[acyl-carrier protein] | cytosol | 4.2.1.59 | - | -
rxn05334_c0: (3R)-3-Hydroxybutanoyl-[acyl-carrier-protein] hydro-lyase | (R)-3-Hydroxyoctanoyl-[acyl-carrier protein] → H2O + (2E)-Octenoyl-[acp] | cytosol | 2.3.1.85, 2.3.1.86 | LR027880_1_312 | -
rxn05325_c0: Octanoyl-[acyl-carrier protein]:malonyl-CoA C-acyltransferase(decarboxylating, oxoacyl- and enoyl-reducing) | H+ + NADH + (2E)-Octenoyl-[acp] → NAD + Octanoyl-ACP | cytosol | 1.3.1.9 | LR027880_1_310 | -
rxn05343_c0: Octanoyl-[acyl-carrier protein]:malonyl-[acyl-carrier-protein] C-acyltransferase (decarboxylating) | H+ + Octanoyl-ACP + Malonyl-acyl-carrierprotein- → CO2 + 3-oxodecanoyl-acp + ACP | cytosol | 2.3.1.179, 2.3.1.41 | LR027880_1_312 or LR027880_1_313 or LR027880_1_316 | -
rxn05338_c0: (3R)-3-Hydroxydecanoyl-[acyl-carrier-protein]:NADP+ oxidoreductase | H+ + NADPH + 3-oxodecanoyl-acp → NADP + (R)-3-Hydroxydecanoyl-[acyl-carrier protein] | cytosol | 1.1.1.100 | LR027880_1_312 | -
rxn05333_c0: (3R)-3-Hydroxybutanoyl-[acyl-carrier-protein] hydro-lyase | (R)-3-Hydroxydecanoyl-[acyl-carrier protein] ⇌ H2O + (2E)-Decenoyl-[acp] | cytosol | 2.3.1.85, 2.3.1.86 | LR027880_1_312 | -
rxn05327_c0: Decanoyl-[acyl-carrier protein]:malonyl-CoA C-acyltransferase(decarboxylating, oxoacyl- and enoyl-reducing) | H+ + NADH + (2E)-Decenoyl-[acp] → NAD + Decanoyl-ACP | cytosol | 1.3.1.9 | LR027880_1_310 | -
rxn05348_c0: Decanoyl-[acyl-carrier protein]:malonyl-[acyl-carrier-protein] C-acyltransferase (decarboxylating) | H+ + Decanoyl-ACP + Malonyl-acyl-carrierprotein- → CO2 + 3-oxododecanoyl-acp + ACP | cytosol | 2.3.1.179, 2.3.1.41 | LR027880_1_312 or LR027880_1_313 or LR027880_1_316 | -
rxn05340_c0: (3R)-3-Hydroxydodecanoyl-[acyl-carrier-protein]:NADP+ oxidoreductase | NADP + D-3-Hydroxydodecanoyl-[acp] ⇌ H+ + NADPH + 3-oxododecanoyl-acp | cytosol | 1.1.1.100 | LR027880_1_312 | -
rxn05335_c0: (3R)-3-Hydroxypalmitoyl-[acyl-carrier-protein] hydro-lyase | HMA ⇌ H2O + (2E)-Tetradecenoyl-[acp] | cytosol | 2.3.1.85, 2.3.1.86 | LR027880_1_312 | -
rxn05323_c0: Tetradecanoyl-[acyl-carrier protein]:malonyl-CoA C-acyltransferase(decarboxylating, oxoacyl- and enoyl-reducing) | H+ + NADH + (2E)-Tetradecenoyl-[acp] → NAD + Myristoyl-ACP | cytosol | 1.3.1.9 | LR027880_1_310 | -
rxn05344_c0: Tetradecanoyl-[acyl-carrier protein]:malonyl-[acyl-carrier-protein] C-acyltransferase (decarboxylating) | H+ + Myristoyl-ACP + Malonyl-acyl-carrierprotein- → CO2 + 3-oxohexadecanoyl-acp + ACP | cytosol | 2.3.1.179, 2.3.1.41 | LR027880_1_312 or LR027880_1_313 or LR027880_1_316 | -
rxn05336_c0: (3R)-3-Hydroxypalmitoyl-[acyl-carrier-protein]:NADP+ oxidoreductase | NADP + R-3-hydroxypalmitoyl-acyl-carrierprotein- ⇌ H+ + NADPH + 3-oxohexadecanoyl-acp | cytosol | 1.1.1.100 | LR027880_1_312 | -
rxn05339_c0: (3R)-3-Hydroxybutanoyl-[acyl-carrier protein]:NADP+ oxidoreductase | NADP + (R)-3-Hydroxybutanoyl-[acyl-carrier protein] ⇌ H+ + NADPH + Acetoacetyl-ACP | cytosol | 1.1.1.100 | LR027880_1_312 | -
rxn05360_c0: 4-methyl-3-oxo-hexanoyl-ACP:NADP+ oxidoreductase | H+ + NADPH + 4-methyl-3-oxo-hexanoyl-ACP ⇌ NADP + 4-methyl-3-hydroxy-hexanoyl-ACP | cytosol | 1.1.1.100 | LR027880_1_312 | -
rxn05364_c0: 6-methyl-3-oxo-octanoyl-ACP:NADP+ oxidoreductase | H+ + NADPH + 6-methyl-3-oxo-octanoyl-ACP ⇌ NADP + 6-methyl-3-hydroxy-octanoyl-ACP | cytosol | 1.1.1.100 | LR027880_1_312 | -
rxn05368_c0: 8-methyl-3-oxo-decanoyl-ACP:NADP+ oxidoreductase | H+ + NADPH + 8-methyl-3-oxo-decanoyl-ACP ⇌ NADP + 8-methyl-3-hydroxy-decanoyl-ACP | cytosol | 1.1.1.100 | LR027880_1_312 | -
rxn05372_c0: 10-methyl-3-oxo-dodecanoyl-ACP:NADP+ oxidoreductase | H+ + NADPH + 10-methyl-3-oxo-dodecanoyl-ACP ⇌ NADP + 10-methyl-3-hydroxy-dodecanoyl-ACP | cytosol | 1.1.1.100 | LR027880_1_312 | -
rxn05376_c0: 12-methyl-3-oxo-tetra-decanoyl-ACP:NADP+ oxidoreductase | H+ + NADPH + 12-methyl-3-oxo-tetra-decanoyl-ACP ⇌ NADP + 12-methyl-3-hydroxy-tetra-decanoyl-ACP | cytosol | 1.1.1.100 | LR027880_1_312 | -
rxn05380_c0: 14-methyl-3-oxo-hexa-decanoyl-ACP:NADP+ oxidoreductase | H+ + NADPH + 14-methyl-3-oxo-hexa-decanoyl-ACP ⇌ NADP + 14-methyl-3-hydroxy-hexa-decanoyl-ACP | cytosol | 1.1.1.100 | LR027880_1_312 | -
rxn05385_c0: 5-methyl-3-oxo-hexanoyl-ACP:NADP+ oxidoreductase | H+ + NADPH + 5-methyl-3-oxo-hexanoyl-ACP ⇌ NADP + 5-methyl-3-hydroxy-hexanoyl-ACP | cytosol | 1.1.1.100 | LR027880_1_312 | -
rxn05389_c0: 7-methyl-3-oxo-octanoyl-ACP:NADP+ oxidoreductase | H+ + NADPH + 7-methyl-3-oxo-octanoyl-ACP ⇌ NADP + 7-methyl-3-hydroxy-octanoyl-ACP | cytosol | 1.1.1.100 | LR027880_1_312 | -
rxn05393_c0: 9-methyl-3-oxo-decanoyl-ACP:NADP+ oxidoreductase | H+ + NADPH + 9-methyl-3-oxo-decanoyl-ACP ⇌ NADP + 9-methyl-3-hydroxy-decanoyl-ACP | cytosol | 1.1.1.100 | LR027880_1_312 | -
rxn05397_c0: 11-methyl-3-oxo-dodecanoyl-ACP:NADP+ oxidoreductase | H+ + NADPH + 11-methyl-3-oxo-dodecanoyl-ACP ⇌ NADP + 11-methyl-3-hydroxy-dodecanoyl-ACP | cytosol | 1.1.1.100 | LR027880_1_312 | -
rxn05401_c0: 13-methyl-3-oxo-tetra-decanoyl-ACP:NADP+ oxidoreductase | H+ + NADPH + 13-methyl-3-oxo-tetra-decanoyl-ACP ⇌ NADP + 13-methyl-3-hydroxy-tetra-decanoyl-ACP | cytosol | 1.1.1.100 | LR027880_1_312 | -
rxn05405_c0: 15-methyl-3-oxo-hexa-decanoyl-ACP:NADP+ oxidoreductase | H+ + NADPH + 15-methyl-3-oxo-hexa-decanoyl-ACP ⇌ NADP + 15-methyl-3-hydroxy-hexa-decanoyl-ACP | cytosol | 1.1.1.100 | LR027880_1_312 | -
rxn05410_c0: 4-methyl-3-oxo-pentanoyl-ACP:NADP+ oxidoreductase | H+ + NADPH + 4-methyl-3-oxo-pentanoyl-ACP ⇌ NADP + 4-methyl-3-hydroxy-pentanoyl-ACP | cytosol | 1.1.1.100 | LR027880_1_312 | -
rxn05414_c0: 6-methyl-3-oxo-heptanoyl-ACP:NADP+ oxidoreductase | H+ + NADPH + 6-methyl-3-oxo-heptanoyl-ACP ⇌ NADP + 6-methyl-3-hydroxy-heptanoyl-ACP | cytosol | 1.1.1.100 | LR027880_1_312 | -
rxn05418_c0: 8-methyl-3-oxo-nonanoyl-ACP:NADP+ oxidoreductase | H+ + NADPH + 8-methyl-3-oxo-nonanoyl-ACP ⇌ NADP + 8-methyl-3-hydroxy-nonanoyl-ACP | cytosol | 1.1.1.100 | LR027880_1_312 | -
rxn05422_c0: 10-methyl-3-oxo-undecanoyl-ACP:NADP+ oxidoreductase | H+ + NADPH + 10-methyl-3-oxo-undecanoyl-ACP ⇌ NADP + 10-methyl-3-hydroxy-undecanoyl-ACP | cytosol | 1.1.1.100 | LR027880_1_312 | -
rxn05426_c0: 12-methyl-3-oxo-tridecanoyl-ACP:NADP+ oxidoreductase | H+ + NADPH + 12-methyl-3-oxo-tridecanoyl-ACP ⇌ NADP + 12-methyl-3-hydroxy-tridecanoyl-ACP | cytosol | 1.1.1.100 | LR027880_1_312 | -
rxn05430_c0: 14-methyl-3-oxo-pentadecanoyl-ACP:NADP+ oxidoreductase | H+ + NADPH + 14-methyl-3-oxo-pentadecanoyl-ACP ⇌ NADP + 14-methyl-3-hydroxy-pentadecanoyl-ACP | cytosol | 1.1.1.100 | LR027880_1_312 | -
rxn05461_c0: 3-Hydroxyoctodecanoyl-ACP:NADP+ oxidoreductase | H+ + NADPH + 3-Oxooctodecanoyl-ACP ⇌ NADP + 3-Hydroxyoctodecanoyl-ACP | cytosol | 1.1.1.100 | LR027880_1_312 | -
rxn05994_c0: acyl-[acyl-carrier-protein]:NAD+ oxidoreductase | H+ + NADH + trans-2,3-Dehydroacyl-[acyl-carrier protein] → NAD + Acyl-[acyl-carrier protein] | cytosol | 1.3.1.9 | LR027880_1_310 | -
rxn06698_c0: (3R)-3-Hydroxypalmitoyl-[acyl-carrier protein] hydro-lyase | R-3-hydroxypalmitoyl-acyl-carrierprotein- ⇌ H2O + 2-Hexadecenoyl-[acyl-carrier protein] | cytosol | 4.2.1.59 | - | -
rxn07579_c0: rxn07579 | H+ + NADH + (2E)-Octadecenoyl-[acp] → NAD + Stearoyl-[acyl-carrier protein] | cytosol | 1.3.1.9 | LR027880_1_310 | -
rxn07997_c0: 3-oxoacyl-[acyl-carrier-protein] synthase (n-C12:1) | H+ + Malonyl-acyl-carrierprotein- + cis-dec-3-enoyl-[acyl-carrier protein] → CO2 + ACP + 3-oxo-cis-dodec-5-enoyl-[acyl-carrier protein] | cytosol | 2.3.1.179, 2.3.1.41 | LR027880_1_313 | -
rxn07987_c0: 3-oxoacyl-[acyl-carrier-protein] reductase (n-C12:1) | H+ + NADPH + 3-oxo-cis-dodec-5-enoyl-[acyl-carrier protein] ⇌ NADP + (R)-3-hydroxy-cis-dodec-5-enoyl-[acyl-carrier protein] | cytosol | 1.1.1.100 | LR027880_1_312 | -
rxn07976_c0: 3-hydroxyacyl-[acyl-carrier-protein] dehydratase (n-C12:1) | (R)-3-hydroxy-cis-dodec-5-enoyl-[acyl-carrier protein] → H2O + trans-3-cis-5-dodecenoyl-[acyl-carrier protein] | cytosol | 4.2.1.59 | - | -
rxn08386_c0: enoyl-[acyl-carrier-protein] reductase (NADH) (n-C12:1) | H+ + NADH + trans-3-cis-5-dodecenoyl-[acyl-carrier protein] ⇌ NAD + cis-dodec-5-enoyl-[acyl-carrier protein] | cytosol | 1.3.1.9 | LR027880_1_310 | -
rxn07998_c0: 3-oxoacyl-[acyl-carrier-protein] synthase (n-C14:1) | H+ + Malonyl-acyl-carrierprotein- + cis-dodec-5-enoyl-[acyl-carrier protein] → CO2 + ACP + 3-oxo-cis-myristol-7-eoyl-[acyl-carrier protein] | cytosol | 2.3.1.179, 2.3.1.41 | LR027880_1_313 | -
rxn07989_c0: 3-oxoacyl-[acyl-carrier-protein] reductase (n-C14:1) | H+ + NADPH + 3-oxo-cis-myristol-7-eoyl-[acyl-carrier protein] ⇌ NADP + (R)-3-hydroxy-cis-myristol-7-eoyl-[acyl-carrier protein] | cytosol | 1.1.1.100 | LR027880_1_312 | -
rxn07977_c0: 3-hydroxyacyl-[acyl-carrier-protein] dehydratase (n-C14:1) | (R)-3-hydroxy-cis-myristol-7-eoyl-[acyl-carrier protein] → H2O + trans-3-cis-7-myristoleoyl-[acyl-carrier protein] | cytosol | 4.2.1.59 | - | -
rxn08390_c0: enoyl-[acyl-carrier-protein] reductase (NADH) (n-C14:1) | H+ + NADH + trans-3-cis-7-myristoleoyl-[acyl-carrier protein] ⇌ NAD + Tetradecenoyl-ACP | cytosol | 1.3.1.9 | LR027880_1_310 | -
rxn08000_c0: 3-oxoacyl-[acyl-carrier-protein] synthase (n-C16:1) | H+ + Malonyl-acyl-carrierprotein- + Tetradecenoyl-ACP → CO2 + ACP + 3-oxo-cis-palm-9-eoyl-[acyl-carrier protein] | cytosol | 2.3.1.179, 2.3.1.41 | LR027880_1_313 | -
rxn07991_c0: 3-oxoacyl-[acyl-carrier-protein] reductase (n-C16:1) | H+ + NADPH + 3-oxo-cis-palm-9-eoyl-[acyl-carrier protein] ⇌ NADP + (R)-3-hydroxy-cis-palm-9-eoyl-[acyl-carrier protein] | cytosol | 1.1.1.100 | LR027880_1_312 | -
rxn07978_c0: 3-hydroxyacyl-[acyl-carrier-protein] dehydratase (n-C16:1) | (R)-3-hydroxy-cis-palm-9-eoyl-[acyl-carrier protein] → H2O + trans-3-cis-9-palmitoleoyl-[acyl-carrier protein] | cytosol | 4.2.1.59 | - | -
rxn08394_c0: enoyl-[acyl-carrier-protein] reductase (NADH) (n-C16:1) | H+ + NADH + trans-3-cis-9-palmitoleoyl-[acyl-carrier protein] ⇌ NAD + Hexadecenoyl-ACP | cytosol | 1.3.1.9 | LR027880_1_310 | -
rxn08002_c0: 3-oxoacyl-[acyl-carrier-protein] synthase (n-C18:1) | H+ + Malonyl-acyl-carrierprotein- + Hexadecenoyl-ACP → CO2 + ACP + 3-oxo-cis-vacc-11-enoyl-[acyl-carrier protein] | cytosol | 2.3.1.179, 2.3.1.41 | LR027880_1_313 | -
rxn07993_c0: 3-oxoacyl-[acyl-carrier-protein] reductase (n-C18:1) | H+ + NADPH + 3-oxo-cis-vacc-11-enoyl-[acyl-carrier protein] ⇌ NADP + (R)-3-hydroxy-cis-vacc-11-enoyl-[acyl-carrier protein] | cytosol | 1.1.1.100 | LR027880_1_312 | -
rxn07980_c0: 3-hydroxyacyl-[acyl-carrier-protein] dehydratase (n-C18:1) | (R)-3-hydroxy-cis-vacc-11-enoyl-[acyl-carrier protein] → H2O + trans-3-cis-11-vacceoyl-[acyl-carrier protein] | cytosol | 4.2.1.59 | - | -
rxn08398_c0: enoyl-[acyl-carrier-protein] reductase (NADH) (n-C18:1) | H+ + NADH + trans-3-cis-11-vacceoyl-[acyl-carrier protein] ⇌ NAD + Octadecenoyl-ACP | cytosol | 1.3.1.9 | LR027880_1_310 | -
rxn09475_c0: acyl-CoA oxidase (octadecanoyl-CoA), peroxisomal | H+ + O2 + strcoa → H2O2 + (2E)-Octadecenoyl-CoA | cytosol | 1.3.3.6 | LR027880_1_2094 | -
rxn09476_c0: acyl-CoA oxidase (hexadecanoyl-CoA), peroxisomal | O2 + Palmitoyl-CoA → H2O2 + (2E)-Hexadecenoyl-CoA | cytosol | 1.3.3.6 | LR027880_1_2094 | -
rxn09477_c0: acyl-CoA oxidase | O2 + Myristoyl-CoA → H2O2 + (2E)-Tetradecenoyl-CoA | cytosol | 1.3.3.6 | LR027880_1_2094 | -
rxn09478_c0: acyl-CoA oxidase (dodecanoyl-CoA), peroxisomal | O2 + Lauroyl-CoA → H2O2 + (2E)-Dodecenoyl-CoA | cytosol | 1.3.3.6 | LR027880_1_2094 | -
rxn09479_c0: acyl-CoA oxidase (decanoyl-CoA), peroxisomal | O2 + Decanoyl-CoA → H2O2 + (2E)-Decenoyl-CoA | cytosol | 1.3.3.6 | LR027880_1_2094 | -
rxn13667_c0: b-ketoacyl synthetase (Iso-C14:0) | 12 H+ + 8 NADPH + 4 Malonyl-acyl-carrierprotein- + Iso-C6:0 ACP → 4 H2O + 4 CO2 + 8 NADP + 4 ACP + Iso-C14:0 ACP | cytosol | 2.3.1.179, 2.3.1.41 | LR027880_1_313 | -
rxn13668_c0: b-ketoacyl synthetase (Iso-C15:0) | 12 H+ + 8 NADPH + 4 Malonyl-acyl-carrierprotein- + Iso-C7:0 ACP → 4 H2O + 4 CO2 + 8 NADP + 4 ACP + iso-C15:0 ACP | cytosol | 2.3.1.179, 2.3.1.41 | LR027880_1_313 | -
rxn13669_c0: b-ketoacyl synthetase (C15:0) | 15 H+ + 10 NADPH + 5 Malonyl-acyl-carrierprotein- + Fatty Acid (n-C5:0 ACP) → 5 H2O + 5 CO2 + 10 NADP + 5 ACP + pentadecanoyl-ACP (n-C15:0ACP) | cytosol | 2.3.1.179, 2.3.1.41 | LR027880_1_313 | -
rxn13671_c0: b-ketoacyl synthetase (Iso-C16:0) | 15 H+ + 10 NADPH + 5 Malonyl-acyl-carrierprotein- + Iso-C6:0 ACP → 5 H2O + 5 CO2 + 10 NADP + 5 ACP + Iso-C16:0 ACP | cytosol | 2.3.1.179, 2.3.1.41 | LR027880_1_313 | -
rxn13673_c0: b-ketoacyl synthetase (C17:0) | 18 H+ + 12 NADPH + 6 Malonyl-acyl-carrierprotein- + Fatty Acid (n-C5:0 ACP) → 6 H2O + 6 CO2 + 12 NADP + 6 ACP + heptadecanoyl-ACP (n-C17:0ACP) | cytosol | 2.3.1.179, 2.3.1.41 | LR027880_1_313 | -
rxn27984_c0: MALONYL-ACPDECARBOX-RXN | H+ + Malonyl-acyl-carrierprotein- → CO2 + Acetyl-ACP | cytosol | 2.3.1.179, 2.3.1.41 | LR027880_1_313 | -
rxn05347_c0: Acyl-[acyl-carrier-protein]:malonyl-[acyl-carrier-protein] C-acyltransferase (decarboxylating) | H+ + Malonyl-acyl-carrierprotein- + Acetyl-ACP → CO2 + Acetoacetyl-ACP + ACP | cytosol | 2.3.1.179, 2.3.1.41 | LR027880_1_312 or LR027880_1_313 or LR027880_1_316 | -